Path2Models BMID000000140224: Biosynthesis of ansamycins
Organism: Polynucleobacter necessarius subsp. asymbioticus (strain DSM 18221 / CIP 109841 / QLW-P1DMWA-1)
1 reaction and 1 gene.
The model assigns no subsystems; reactions are grouped by the KEGG pathway of their KEGG reaction, so a group may be only a fragment of its pathway. Arrows are two-way because the pipeline did not curate directions.

reaction | equation | compartment | EC | gene rule | PMID
MNXR60191_i: sedoheptulose-7-phosphate:D-glyceraldehyde-3-phosphate glycolaldehydetransferase | sedoheptulose 7-phosphate(2-) + 1-deoxy-1-imino-D-erythrose 4-phosphate <=> 3-amino-3-deoxy-D-fructose 6-phosphate + D-ribose 5-phosphate | intracellular | 2.2.1.-, 2.2.1.1 | tkt | -